Fatty acid synthesis in an organism or community that the file does not name
Subsystem of gaz_fluxes_update (AzizBenA/iABA974_SoF1_GEM), a genome-scale metabolic model of an organism or community that the file does not name. It holds 3 reactions and 3 genes.
The model file names no subsystems; reactions are grouped by the subsystem or pathway that their identifiers have in BiGG, VMH, KEGG or MetaCyc, so a group may be only a fragment of its pathway.

1. B-ketoacyl synthetase (octadecanoate), EC 2.3.1.41
   Acetyl-CoA + 23 H+ + 8 Malonyl CoA + 16 NADPH → 8 CO2 + 9 CoA + 7 H2O + 16 NADP+ + Octadecanoate (n-C18:0)  (cytosol)
   Genes: (AAFOLC_04940 and AAFOLC_07995) or (AAFOLC_02415 and AAFOLC_04940 and AAFOLC_07995)

2. B-ketoacyl synthetase (n-C18:1)
   Acetyl-CoA + 22 H+ + 8 Malonyl CoA + 15 NADPH → 8 CO2 + 9 CoA + 7 H2O + 15 NADP+ + Octadecenoate (n-C18:1)  (cytosol)
   Genes: (AAFOLC_04940 and AAFOLC_07995) or (AAFOLC_02415 and AAFOLC_04940 and AAFOLC_07995)

3. B-ketoacyl synthetase (n-C16:1)
   Acetyl-CoA + 19 H+ + 7 Malonyl CoA + 13 NADPH → 7 CO2 + 8 CoA + 6 H2O + Hexadecenoate (n-C16:1) + 13 NADP+  (cytosol)
   Genes: (AAFOLC_04940 and AAFOLC_07995) or (AAFOLC_02415 and AAFOLC_04940 and AAFOLC_07995)